# Pentose and glucuronate interconversions - Rhodococcus sp. 21391
KEGG pathway rhzq00040
Organism: Rhodococcus sp. 21391 (Prokaryotes > Bacteria > Actinomycetota > Rhodococcus)
Derived from the reference map by orthology, which does not show that the pathway is active here.
Only part of this genome's gene assignments is listed here.
Class: Metabolism > Carbohydrate metabolism

Reactions:
* D-Xylulose <=> D-Xylulose 5-phosphate. ATP + D-Xylulose <=> ADP + D-Xylulose 5-phosphate (R01639, EC 2.7.1.17). Catalysed by xylulokinase: xylB (GO592_01140).
* D-Ribulose 5-phosphate <=> D-Xylulose 5-phosphate (R01529, EC 5.1.3.1). Catalysed by ribulose-phosphate 3-epimerase: rpe (GO592_14155).
